AGORA2 Helicobacter pylori HP260BFii: Glutathione metabolism
Organism: Helicobacter pylori HP260BFii
8 reactions and 6 genes.
Reactions are grouped by the subsystem they have in other AGORA2 strains.

reaction | equation | compartment | EC | gene rule | PMID
(5-Glutamyl)-peptide:amino-acid 5-glutamyltransferase | L-3-Cyanoalanine + L-glutamate + H+ ⇌ gamma-Glutamyl-beta-cyanoalanine + H2O | cytoplasm | 2.3.2.2 | HMPREF1451_RS09610 | -
(5-Glutamyl)-peptide:amino-acid 5-glutamyltransferase | L-3-Cyanoalanine + L-glutamate + 2 H+ → gamma-Glutamyl-3-aminopropiononitrile + CO2 + H2O | cytoplasm | 2.3.2.2 | HMPREF1451_RS09610 | -
Alanyl Aminopeptidase (Cys-Gly) | L-cysteinylglycine + H2O → L-cysteine + Glycine | cytoplasm | 3.4.11.1, 3.4.11.2, 3.4.11.23, 3.4.13.-, 3.4.13.18 | WP_001954173.1 or HMPREF1451_RS05460 or HMPREF1451_RS05750 | -
Gamma-Glutamylcysteine Synthetase | ATP + L-cysteine + L-glutamate → ADP + gamma-L-Glutamyl-L-cysteine + H+ + phosphate | cytoplasm | 6.3.2.2 | - | -
Glutathione Synthetase | ATP + gamma-L-Glutamyl-L-cysteine + Glycine → ADP + Reduced glutathione + H+ + phosphate | cytoplasm | 6.3.2.3 | - | -
Glutathione:poly(4-glutamyl-cysteinyl)glycine 4-glutamylcysteinyltransferase | (gamma-Glutamylcysteine)n-glycine + Reduced glutathione ⇌ [Glu(-Cys)]n+1-Gly + Glycine | cytoplasm | - | WP_001254545.1 | -
Gamma-glutamyltransferase | L-cysteinylglycine + L-glutamate → Reduced glutathione + H2O | cytoplasm | 2.3.2.2 | HMPREF1451_RS09610 | -
trypanothione:hydroperoxide oxidoreductase | N1,N8-Bis(glutathionyl)spermidine + Hydroperoxide ⇌ H2O + ROH + Trypanothione disulfide | cytoplasm | - | WP_001954556.1 | -

Genes: HMPREF1451_RS09610, WP_001954173.1, HMPREF1451_RS05460, HMPREF1451_RS05750, WP_001254545.1, WP_001954556.1